Cysteine Metabolism in Parvimonas micra KCOM 1535 ChDC B708
Subsystem of EMBL GEMs Parvimonas micra KCOM 1535 ChDC B708, a genome-scale metabolic model of Parvimonas micra KCOM 1535 ChDC B708. It holds 8 reactions and 6 genes.
The model file names no subsystems; reactions are grouped by the subsystem or pathway that their identifiers have in BiGG, VMH, KEGG or MetaCyc, so a group may be only a fragment of its pathway.

1. Cysteine synthase  Thiosulfate, EC 2.5.1.47, 2.5.1.49, 4.2.99.8
   O-Acetyl-L-serine + Reduced thioredoxin + Thiosulfate <=> Acetate + L-Cysteine + H+ + Sulfite + Oxidized thioredoxin  (cytosol)

2. Cysteine desulfurase
   L-Cysteine => L-Alanine + Sulfur  (cytosol)
   Genes: WP_004833585.1

3. Alanyl aminopeptidase (cys-gly), EC 3.4.13.18
   Cys-Gly + H2O => L-Cysteine + Glycine  (cytosol)
   Genes: WP_004833585.1 or WP_041954277.1 or WP_041954425.1

4. Sulfate adenyltransferase, EC 2.7.7.4
   ATP + GTP + H2O + Sulfate => Adenosine 5'-phosphosulfate + GDP + Phosphate + Diphosphate  (cytosol)
   Genes: tuf [WP_004831804_1]

5. Adenylyl-sulfate kinase, EC 2.7.1.25
   Adenosine 5'-phosphosulfate + ATP => ADP + H+ + 3'-Phosphoadenylyl sulfate  (cytosol)

6. Phosphoadenylyl-sulfate reductase (glutaredoxin), EC 1.8.4.8
   Glutaredoxin (reduced) + 3'-Phosphoadenylyl sulfate => Glutaredoxin (oxidized) + 2 H+ + Adenosine 3',5'-bisphosphate + Sulfite  (cytosol)
   Genes: EL196_RS00885 [WP_004833693_1]

7. 3',5'-bisphosphate nucleotidase, EC 3.1.3.7
   H2O + Adenosine 3',5'-bisphosphate => AMP + Phosphate  (cytosol)

8. O-acetyl-L-serine sulfhydrylase, EC 2.5.1.47
   O-Acetyl-L-serine + Thiosulfate => Acetate + S-Sulfo-L-cysteine  (cytosol)
   Genes: WP_041954736.1

Genes: WP_004833585.1, WP_041954277.1, WP_041954425.1, EL196_RS00885, tuf, WP_041954736.1